ethanol degradation IV in an organism or community that the file does not name
Subsystem of filtered-Reactions.tbl (DriesClose/Validation-PaRMMoSaHN), a genome-scale metabolic model of an organism or community that the file does not name. It holds 27 reactions and 1 gene.

1. 2,5-dioxopentanoate:NADP+ 5-oxidoreductase, EC 1.2.1.3, 1.1.1.70
   H2O + NADP + 2,5-Dioxopentanoate ⇌ 2 H+ + 2-Oxoglutarate + NADPH  (cytosol)
   Genes: EABAIN_11850

2. Acetaldehyde:NAD+ oxidoreductase, EC 1.2.1.3, 1.1.1.70
   H2O + NAD + Acetaldehyde → 2 H+ + NADH + Acetate  (cytosol)
   Genes: EABAIN_11850

3. Acetate:CoA ligase (AMP-forming), EC 6.2.1.1
   ATP + CoA + Acetate → PPi + H+ + AMP + Acetyl-CoA  (cytosol)

4. ATP:acetate adenylyltransferase, EC 6.2.1.1
   ATP + Acetate → PPi + Acetyl adenylate  (cytosol)

5. acetyl adenylate:CoA acetyltransferase, EC 6.2.1.1
   CoA + Acetyl adenylate → H+ + AMP + Acetyl-CoA  (cytosol)

6. 3-aminopropanal:NAD+ oxidoreductase, EC 1.2.1.3, 1.1.1.70
   2 H+ + NADH + beta-Alanine ⇌ H2O + NAD + 3-Aminopropanal  (cytosol)
   Genes: EABAIN_11850

7. D-Glyceraldehyde:NAD+ oxidoreductase, EC 1.2.1.3, 1.1.1.70
   H2O + NAD + D-Glyceraldehyde → 2 H+ + NADH + Glycerate  (cytosol)
   Genes: EABAIN_11850

8. 4-Aminobutyraldehyde:NAD+ oxidoreductase, EC 1.2.1.3, 1.1.1.70
   H2O + NADP + 4-Aminobutanal → 2 H+ + NADPH + GABA  (cytosol)
   Genes: EABAIN_11850

9. 4-aminobutanal:NAD+ 1-oxidoreductase, EC 1.2.1.3, 1.1.1.70
   H2O + NAD + 4-Aminobutanal → 2 H+ + NADH + GABA  (cytosol)
   Genes: EABAIN_11850

10. Indole-3-acetaldehyde:NAD+ oxidoreductase, EC 1.2.1.3, 1.1.1.70
   H2O + NAD + Indoleacetaldehyde ⇌ 2 H+ + NADH + Indoleacetate  (cytosol)
   Genes: EABAIN_11850

11. 2-Propyn-1-al:NAD+ oxidoreductase, EC 1.2.1.3, 1.1.1.70
   H2O + NAD + 2-Propyn-1-al ⇌ 2 H+ + NADH + Propynoate  (cytosol)
   Genes: EABAIN_11850

12. D-Glucuronolactone:NAD+ oxidoreductase, EC 1.2.1.3, 1.1.1.70
   2 H2O + NAD + Glucurone → 3 H+ + NADH + D-Glucarate  (cytosol)
   Genes: EABAIN_11850

13. 4-Trimethylammoniobutanal:NAD+ 1-oxidoreductase, EC 1.2.1.3, 1.1.1.70
   H2O + NAD + 4-Trimethylammoniobutanal ⇌ 2 H+ + NADH + gamma-butyrobetaine  (cytosol)
   Genes: EABAIN_11850

14. 3,4-Dihydroxyphenylacetaldehyde:NAD+ oxidoreductase, EC 1.2.1.3, 1.1.1.70
   H2O + NAD + Protocatechuatealdehyde ⇌ 2 H+ + NADH + Homoprotocatechuate  (cytosol)
   Genes: EABAIN_11850

15. (S)-Methylmalonate semialdehyde:NAD+ oxidoreductase, EC 1.2.1.3, 1.1.1.70
   H2O + NAD + 3-Oxo-2-methylpropanoate ⇌ 2 H+ + NADH + Methylmalonate  (cytosol)
   Genes: EABAIN_11850

16. Imidazole acetaldehyde:NAD+ oxidoreductase, EC 1.2.1.3, 1.1.1.70
   H2O + NAD + Imidazole acetaldehyde ⇌ 2 H+ + NADH + 4-Imidazoleacetate  (cytosol)
   Genes: EABAIN_11850

17. 3alpha,7alpha-Dihydroxy-5beta-cholestan-26-al:NAD+ oxidoreductase, EC 1.2.1.3, 1.1.1.70
   H2O + NAD + 3alpha,7alpha-Dihydroxy-5beta-cholestan-26-al ⇌ 2 H+ + NADH + 3alpha,7alpha-Dihydroxy-5beta-cholestanate  (cytosol)
   Genes: EABAIN_11850

18. 3,4-Dihydroxymandelaldehyde:NAD+ oxidoreductase, EC 1.2.1.3, 1.1.1.70
   H2O + NAD + 3,4-Dihydroxymandelaldehyde ⇌ 2 H+ + NADH + Dihydroxymandelic acid  (cytosol)
   Genes: EABAIN_11850

19. 3-Methoxy-4-hydroxyphenylglycolaldehyde:NAD+ oxidoreductase, EC 1.2.1.3, 1.1.1.70
   H2O + NAD + 3-Methoxy-4-hydroxyphenylglycolaldehyde ⇌ 2 H+ + NADH + Vanillylmandelic acid  (cytosol)
   Genes: EABAIN_11850

20. 5-Hydroxyindoleacetaldehyde:NAD+ oxidoreductase, EC 1.2.1.3, 1.1.1.70
   H2O + NAD + 5-Hydroxyindoleacetaldehyde ⇌ 2 H+ + NADH + 5-Hydroxyindoleacetate  (cytosol)
   Genes: EABAIN_11850

21. N4-Acetylaminobutanal:NAD+ oxidoreductase, EC 1.2.1.3, 1.1.1.70
   H2O + NAD + N4-Acetylaminobutanal ⇌ 2 H+ + NADH + 4-Acetamidobutanoate  (cytosol)
   Genes: EABAIN_11850

22. Chloroacetaldehyde:NAD+ oxidoreductase, EC 1.2.1.3, 1.1.1.70
   H2O + NAD + 2-Chloroethanal ⇌ 2 H+ + NADH + Chloroacetic acid  (cytosol)
   Genes: EABAIN_11850

23. Aldehyde:NAD+ oxidoreductase, EC 1.2.1.3, 1.1.1.70
   H2O + NAD + Perillaldehyde ⇌ 2 H+ + NADH + Perillic acid  (cytosol)
   Genes: EABAIN_11850

24. 1-octanal dehydrogenase (NAD+), EC 1.2.1.3, 1.1.1.70
   H2O + NAD + octanal ⇌ 2 H+ + NADH + octanoate  (cytosol)
   Genes: EABAIN_11850

25. aldehyde dehydrogenase, putative / antiquitin, putative, EC 1.2.1.3, 1.1.1.70
   H2O + NADP + Acetaldehyde → 2 H+ + NADPH + Acetate  (cytosol)
   Genes: EABAIN_11850

26. 3-Butyn-1-al:NAD+ oxidoreductase, EC 1.2.1.3, 1.1.1.70
   H2O + NAD + 3-Butyn-1-al ⇌ 2 H+ + NADH + 3-Butynoate  (cytosol)
   Genes: EABAIN_11850

27. ALDEHYDE DEHYDROGENASE, EC 1.2.1.3, 1.1.1.70
   H2O + NAD + 2-Oxopropanal → 2 H+ + Pyruvate + NADH  (cytosol)
   Genes: EABAIN_11850